Drug metabolism - cytochrome P450 in Lactobacillus crispatus
Subsystem of Lactobacillus crispatus strain UMNLC25 (Tjmoutinho/Lactobacillus), a genome-scale metabolic model of Lactobacillus crispatus. It holds 3 reactions and 1 gene.
The model file names no subsystems; reactions are grouped by the subsystem or pathway that their identifiers have in BiGG, VMH, KEGG or MetaCyc, so a group may be only a fragment of its pathway.

reaction | equation | compartment | EC | gene rule | PMID
rxn11838_c: 4-hydroxy-5-phenyltetrahydro-1,3-oxazin-2-one:NAD+ oxidoreductase | NAD + 4-Hydroxy-5-phenyltetrahydro-1,3-oxazin-2-one ⇌ NADH + H+ + 5-Phenyl-1,3-oxazinane-2,4-dione | cytosol | 1.1.1.1 | 47770__SBML_DOTXSBML_DOT__peg_._1374 | -
rxn11809_c: alcophosphamide:NAD+ oxidoreductase | NADH + H+ + Aldophosphamide ⇌ NAD + Alcophosphamide | cytosol | 1.1.1.1 | 47770__SBML_DOTXSBML_DOT__peg_._1374 | -
rxn11834_c: 2-phenyl-1,3-propanediol monocarbamate:NAD+ oxidoreductase | NAD + 2-Phenyl-1,3-propanediol monocarbamate ⇌ NADH + H+ + 3-Carbamoyl-2-phenylpropionaldehyde | cytosol | 1.1.1.1 | 47770__SBML_DOTXSBML_DOT__peg_._1374 | -